One subsystem of bin_013 (David-Lee86/min-com-choc), a genome-scale metabolic model of an organism or community that the file does not name: 16 reactions and 23 genes.

- H+ + phosphoenolpyruvate + ADP => pyruvate + ATP in the cytosol. ATP:pyruvate O2-phosphotransferase, encoded by (bin_013_contig58_61012_62454_+) or (bin_013_contig54_27110_28522_+).
- pyruvate + CoA => formate + acetyl-CoA in the cytosol. formate C-acetyltransferase, encoded by (bin_013_contig62_101743_102195_-) or (bin_013_contig62_102249_104024_-) or (bin_013_contig16_83267_83650_-).
- acetyl-CoA + H2O + oxaloacetate => citrate + CoA + H+ in the cytosol. Citrate oxaloacetate-lyase ((pro-3S)-CH2COO- -> acetyl-CoA), encoded by bin_013_contig1_12609_13892_+.
- citrate <=> cis-aconitate + H2O in the cytosol. citrate hydro-lyase, no gene assigned.
- cis-aconitate + H2O <=> D-threo-isocitrate in the cytosol. cis-aconitate hydratase, no gene assigned.
- D-threo-isocitrate + NADP+ <=> 2-oxoglutarate + CO2 + NADPH in the cytosol. IDH (ambiguous), encoded by bin_013_contig53_3446_4696_+.
- phosphate + acetyl-CoA => acetyl phosphate + CoA in the cytosol. Acetyl-CoA:orthophosphate acetyltransferase, encoded by (bin_013_contig8_9931_10452_-) or (bin_013_contig8_8303_9814_-).
- ATP + acetate <=> ADP + acetyl phosphate in the cytosol. ATP:acetate phosphotransferase, encoded by (bin_013_contig58_54661_56193_+) or (bin_013_contig8_10526_11728_-).
- acetaldehyde + CoA + NAD+ <=> acetyl-CoA + NADH + H+ in the cytosol. acetaldehyde:NAD+ oxidoreductase (CoA-acetylating), encoded by (bin_013_contig36_219571_220365_+) or (bin_013_contig36_220757_221791_+) or (bin_013_contig36_219116_219658_+) or (bin_013_contig36_220464_220784_+).
- H+ + formate => CO2 + H2 in the cytosol. Formate-hydrogen lyase, no gene assigned.
- (R)-lactate + NAD+ <=> pyruvate + NADH + H+ in the cytosol. (R)-Lactate:NAD+ oxidoreductase, encoded by (bin_013_contig36_164880_165194_+) or (bin_013_contig36_164200_164868_+).
- ethanol + NAD+ <=> acetaldehyde + NADH + H+ in the cytosol. Ethanol:NAD+ oxidoreductase, encoded by (bin_013_contig36_220757_221791_+) or (bin_013_contig5_8255_9274_+) or (bin_013_contig36_220464_220784_+) or (bin_013_contig32_8845_9954_+) or (bin_013_contig36_219571_220365_+) or (bin_013_contig36_219116_219658_+).
- phosphoenolpyruvate + hydrogencarbonate => phosphate + oxaloacetate in the cytosol. PEP carboxylase, no gene assigned.
- (S)-malate + NAD+ <=> oxaloacetate + NADH + H+ in the cytosol. (S)-malate:NAD+ oxidoreductase, no gene assigned.
- (S)-malate <=> fumarate + H2O in the cytosol. (S)-Malate hydro-lyase, encoded by bin_013_contig36_14377_15780_+.
- a menaquinol + fumarate <=> a menaquinone + succinate in the cytosol. FRD, encoded by (bin_013_contig1_9531_11270_-) or (bin_013_contig1_11637_11891_-) or (bin_013_contig1_8800_9513_-).

Subsystem: mixed acid fermentation